iAC560modified (desmondlun/MOST): *Phenylalanine, Tyrosine, Tryptophan biosynthesis
Organism: Leishmania major strain Friedlin
4 reactions and 4 genes.

1. phenylalanine 4-monooxygenase (PHE4MOi), EC 1.14.16.1
   O2 + L Phenylalanine + Tetrahydrobiopterin → 4a hydroxytetrahydrobiopterin + H2O + L Tyrosine  (cytosol)
   Genes: LmjF28.1280

2. Tyrosyl-tRNA synthetase (TYRTRS), EC 6.1.1.1
   ATP + tRNA Tyr HOX + L Tyrosine → AMP + Diphosphate + L Tyrosyl tRNA Tyr  (cytosol)
   Genes: LmjF14.1370

3. phenylalanine 4-monooxygenase (PHE4MOi2), EC 1.14.16.1
   O2 + L Phenylalanine + Tetrahydrobiopterin → 6 7 Dihydrobiopterin + H2O + L Tyrosine  (cytosol)
   Genes: LmjF28.1280

4. Phenylalanyl-tRNA synthetase (PHETRS), EC 6.1.1.20
   ATP + L Phenylalanine + tRNA Phe HOX → AMP + L Phenylalanyl tRNA Phe + Diphosphate  (cytosol)
   Genes: LmjF19.1040 and LmjF32.0870